Stilbenoid, diarylheptanoid and gingerol biosynthesis in Rhodopseudomonas palustris (strain BisB5)
Subsystem of Path2Models BMID000000140332, a genome-scale metabolic model of Rhodopseudomonas palustris (strain BisB5). It holds 1 reaction and 4 genes.
The model assigns no subsystems; reactions are grouped by the KEGG pathway of their KEGG reaction, so a group may be only a fragment of its pathway. Arrows are two-way because the pipeline did not curate directions.

reaction | equation | compartment | EC | gene rule | PMID
R04257 | piceatannol <-> trans-resveratrol | intracellular | 1.14.-.- | RPD_0041 or RPD_0772 or RPD_1807 or RPD_3440 | -

Genes: RPD_0041, RPD_0772, RPD_1807, RPD_3440